Biosynthesis of nucleotide sugars - Anopheles merus
KEGG pathway amer01250
Organism: Anopheles merus (Eukaryotes > Animals > Insects > Diptera)
Genes are placed on KEGG's reference pathway by orthology. The organism may not use every step.
Only part of this genome's gene assignments is listed here.
Class: Pathway map

UDP-GlcNAc biosynthesis, eukaryotes, Fru-6P => UDP-GlcNAc (module M00892, complete in this genome):
(1) D-Fructose 6-phosphate => D-Glucosamine 6-phosphate. L-Glutamine + D-Fructose 6-phosphate <=> L-Glutamate + D-Glucosamine 6-phosphate (R00768, EC 2.6.1.16). Catalysed by glutamine---fructose-6-phosphate transaminase (isomerizing): 121598959.
(2) D-Glucosamine 6-phosphate => N-Acetyl-D-glucosamine 6-phosphate. Reaction R02058.
(3) N-Acetyl-D-glucosamine 6-phosphate <=> N-Acetyl-alpha-D-glucosamine 1-phosphate (R08193, EC 5.4.2.3). Catalysed by phosphoacetylglucosamine mutase: nst (121591522).
(4) N-Acetyl-alpha-D-glucosamine 1-phosphate => UDP-N-acetyl-alpha-D-glucosamine. UTP + N-Acetyl-alpha-D-glucosamine 1-phosphate <=> Diphosphate + UDP-N-acetyl-alpha-D-glucosamine (R00416, EC 2.7.7.23). Catalysed by UDP-N-acetylglucosamine/UDP-N-acetylgalactosamine diphosphorylase: mmy (121596579).

GDP-Man biosynthesis, Man => GDP-Man (module M01015, complete in this genome):
(1) D-Mannose => D-Mannose 6-phosphate. ATP + D-Mannose <=> ADP + D-Mannose 6-phosphate (R01326, EC 2.7.1.1). Catalysed by hexokinase: Hex-A (121599173).
(2) D-Mannose 6-phosphate <=> D-Mannose 1-phosphate (R01818, EC 5.4.2.8). Catalysed by phosphomannomutase: Pmm2 (121599581).
(3) D-Mannose 1-phosphate => GDP-mannose. GTP + D-Mannose 1-phosphate <=> Diphosphate + GDP-mannose (R00885, EC 2.7.7.13). Catalysed by mannose-1-phosphate guanylyltransferase: Gmppb (121591104).

UDP-Gal biosynthesis, Gal => UDP-Gal (module M00554, complete in this genome):
(1) alpha-D-Galactose => alpha-D-Galactose 1-phosphate. ATP + alpha-D-Galactose <=> ADP + alpha-D-Galactose 1-phosphate (R01092, EC 2.7.1.6). Catalysed by galactokinase: 121589008.
(2) alpha-D-Galactose 1-phosphate => UDP-alpha-D-galactose. UDP-glucose + alpha-D-Galactose 1-phosphate <=> D-Glucose 1-phosphate + UDP-alpha-D-galactose (R00955, EC 2.7.7.12). Catalysed by UDPglucose--hexose-1-phosphate uridylyltransferase: Galt (121588678).

GDP-L-Fuc biosynthesis, GDP-Man => GDP-L-Fuc (module M01016, complete in this genome):
(1) GDP-mannose => GDP-4-dehydro-6-deoxy-D-mannose. GDP-mannose <=> GDP-4-dehydro-6-deoxy-D-mannose + H2O (R00888, EC 4.2.1.47). Catalysed by GDPmannose 4,6-dehydratase: Gmd (121593217).
(2) GDP-4-dehydro-6-deoxy-D-mannose => GDP-L-fucose. GDP-L-fucose + NADP+ <=> GDP-4-dehydro-6-deoxy-D-mannose + NADPH + H+ (R05692, EC 1.1.1.271). Catalysed by GDP-L-fucose synthase: Gmer (121595818).

CMP-Neu5Ac/Neu5Gc biosynthesis, animals, UDP-GlcNAc => CMP-Neu5Ac => CMP-Neu5Gc (module M00955, partly present):
(1) UDP-N-acetyl-alpha-D-glucosamine => N-Acetyl-D-mannosamine. Reaction R00414.
(2) N-Acetyl-D-mannosamine => N-Acetyl-D-mannosamine 6-phosphate. Reaction R02705.
(3) N-Acetyl-D-mannosamine 6-phosphate => N-Acetylneuraminate 9-phosphate. N-Acetylneuraminate 9-phosphate + Orthophosphate <=> N-Acetyl-D-mannosamine 6-phosphate + Phosphoenolpyruvate + H2O (R04435, EC 2.5.1.56, 2.5.1.57). Catalysed by sialic acid synthase: NANS (121589583).
(4) N-Acetylneuraminate 9-phosphate => N-Acetylneuraminate. N-Acetylneuraminate 9-phosphate + H2O <=> N-Acetylneuraminate + Orthophosphate (R01805, EC 3.1.3.29). Catalysed by N-acylneuraminate-9-phosphatase: 121590562.
(5) N-Acetylneuraminate <=> CMP-N-acetylneuraminate. CTP + N-Acetylneuraminate <=> Diphosphate + CMP-N-acetylneuraminate (R01117, EC 2.7.7.43). Catalysed by N-acylneuraminate/3-deoxy-D-glycero-D-galacto-nononate cytidylyltransferase: Csas (121603499).
(6) CMP-N-acetylneuraminate <=> CMP-N-glycoloylneuraminate. Reaction R01115.

UDP-Xyl/L-Ara biosynthesis, UDP-Glc => UDP-Xyl => UDP-L-Ala (module M00997, partly present):
(1) UDP-glucose => UDP-glucuronate. UDP-glucose + H2O + 2 NAD+ <=> UDP-glucuronate + 2 NADH + 2 H+ (R00286, EC 1.1.1.22). Catalysed by UDPglucose 6-dehydrogenase: sgl (121591829).
(2) UDP-glucuronate => UDP-D-xylose. UDP-glucuronate <=> UDP-D-xylose + CO2 (R01384, EC 4.1.1.35). Catalysed by UDP-glucuronate decarboxylase: Uxs (121589016).
(3) UDP-D-xylose <=> UDP-L-arabinose. Reaction R01473.

Further reactions:
  D-Fructose 6-phosphate <=> D-Mannose 6-phosphate. D-Mannose 6-phosphate <=> D-Fructose 6-phosphate (R00772, EC 5.3.1.8). Catalysed by mannose-6-phosphate isomerase: Mpi (121596954).
  N-Acetyl-alpha-D-galactosamine 1-phosphate => UDP-N-acetyl-D-galactosamine. UTP + N-Acetyl-alpha-D-galactosamine 1-phosphate <=> Diphosphate + UDP-N-acetyl-D-galactosamine (R10183, EC 2.7.7.83). Catalysed by UDP-N-acetylglucosamine/UDP-N-acetylgalactosamine diphosphorylase: mmy.
  alpha-D-Glucose => alpha-D-Glucose 6-phosphate. ATP + alpha-D-Glucose <=> ADP + alpha-D-Glucose 6-phosphate (R01786, EC 2.7.1.1). Catalysed by hexokinase: Hex-A.
  D-Mannose 6-phosphate => 3-Deoxy-D-glycero-D-galacto-non-2-ulopyranosonate 9-phosphate. Phosphoenolpyruvate + D-Mannose 6-phosphate + H2O <=> 3-Deoxy-D-glycero-D-galacto-non-2-ulopyranosonate 9-phosphate + Orthophosphate (R11439, EC 2.5.1.132). Catalysed by sialic acid synthase: NANS.
  3-Deoxy-D-glycero-D-galacto-non-2-ulopyranosonate => CMP-3-deoxy-D-glycero-D-galacto-non-2-ulopyranosonate. CTP + 3-Deoxy-D-glycero-D-galacto-non-2-ulopyranosonate <=> Diphosphate + CMP-3-deoxy-D-glycero-D-galacto-non-2-ulopyranosonate (R11441, EC 2.7.7.92). Catalysed by N-acylneuraminate/3-deoxy-D-glycero-D-galacto-nononate cytidylyltransferase: Csas.
  myo-Inositol => D-Glucuronate. myo-Inositol + Oxygen <=> D-Glucuronate + H2O (R01184, EC 1.13.99.1). Catalysed by inositol oxygenase: 121590504.
  N-Acetyl-D-glucosamine => N-Acetyl-D-glucosamine 6-phosphate. ATP + N-Acetyl-D-glucosamine <=> ADP + N-Acetyl-D-glucosamine 6-phosphate (R01201, EC 2.7.1.59). Catalysed by N-acetylglucosamine kinase: 121598474.
  alpha-D-Glucose 6-phosphate <=> D-Fructose 6-phosphate (R13199, EC 5.3.1.9). Catalysed by glucose-6-phosphate isomerase: Pgi (121599961).
  D-Fructose => D-Fructose 6-phosphate. ATP + D-Fructose <=> ADP + D-Fructose 6-phosphate (R00760, EC 2.7.1.1). Catalysed by hexokinase: Hex-A.
  D-Glucosamine => D-Glucosamine 6-phosphate. ATP + D-Glucosamine <=> ADP + D-Glucosamine 6-phosphate (R01961, EC 2.7.1.1). Catalysed by hexokinase: Hex-A.

Modules complete in this genome:
  UDP-Glc biosynthesis, Glc => UDP-Glc (M00549)
  UDP-Gal biosynthesis, Gal => UDP-Gal (M00554)
  UDP-GlcNAc biosynthesis, eukaryotes, Fru-6P => UDP-GlcNAc (M00892)
  GDP-L-Fuc biosynthesis, GDP-Man => GDP-L-Fuc (M01016)
  UDP-GlcNAc biosynthesis, GlcNAc => UDP-GlcNAc (M01003)
  GDP-Man biosynthesis, Man => GDP-Man (M01015)
  GDP-Man biosynthesis, Fru-6P => GDP-Man (M01000)
